Recon205_20150128 (opencobra/cobratoolbox): Demand
Organism: Homo sapiens
8 reactions.

Boundary reactions, cytosol, leaves the system: L-ascorbate; argglygly; argleuphe; argphearg; argprothr; argtyrval; argglupro; N-Acetylmethionine.